AGORA2 Escherichia coli 5 2239: Nucleotide sugar metabolism
Organism: Escherichia coli 5 2239
6 reactions and 10 genes.

reaction | equation | compartment | EC | gene rule | PMID
GTP:alpha-D-glucose-1-phosphate guanylyltransferase | D-Glucose 1-phosphate + GTP + H+ -> GDP-glucose + Diphosphate | cytosol | - | WP_000011613.1 or BD27_RS06905 | -
CDP-3,6-dideoxy-D-glucose 2-epimerase | CDP-3,6-dideoxy-D-glucose <-> CDP-3,6-dideoxy-D-mannose | cytosol | - | BD27_RS25080 | -
ADP:glucose-1-phosphate adenylyltransferase | ADP + D-Glucose 1-phosphate + H+ <-> ADP alpha-D-glucoside(2-) + phosphate | cytosol | - | WP_001090366.1 | -
Glucose-1-Phosphate Thymidylyltransferase | dTTP + D-Glucose 1-phosphate + H+ -> dTDP-glucose(2-) + Diphosphate | cytosol | 2.7.7.24 | WP_000676061.1 or BD27_RS25095 | -
DTDPglucose 4, 6-Dehydratase | dTDP-glucose(2-) -> dTDP-4-dehydro-6-deoxy-alpha-D-glucose(2-) + H2O | cytosol | 4.2.1.46 | WP_001226597.1 or BD27_RS25090 | -
ATP:D-ribose-5-phosphate 1-phosphotransferase | ATP + alpha-D-Ribose 5-phosphate <-> ADP + H+ + D-Ribose 1,5-bisphosphate | cytosol | - | WP_000068079.1 or BD27_RS10400 | -

Genes: WP_000011613.1, BD27_RS06905, BD27_RS25080, WP_001090366.1, WP_000676061.1, BD27_RS25095, WP_000068079.1, BD27_RS10400, WP_001226597.1, BD27_RS25090